One subsystem of AGORA2 Enterococcus faecium VAN 335, a genome-scale metabolic model of Enterococcus faecium VAN 335, version 2.01: 57 reactions and 27 genes.

reaction | equation | compartment | EC | gene rule | PMID
CDP-glycerol polyglycerophosphate glycerophosphotransferase | N-Acetyl-beta-D-mannosaminyl-1,4-N-acetyl-D- glucosaminyldiphosphoundecaprenol + 45 CDPglycerol ⇌ 45 CMP + 45 H+ + Prenol-45n teichoic acid | cytosol | - | - | -
D-alanine-polyphosphoribitol ligase | 45 D-alanine + 45 ATP + Prenol-45n teichoic acid → 45 AMP + 45 H2O + 45 Diphosphate + Prenol-45n teichoic acid-alanine substituted | cytosol | - | SKW_RS10280 and SKW_RS10285 and (SKW_RS10270 or SKW_RS10275) and SKW_RS10290 | -
Teichoic acid D-alanine substituted export | Peptidoglycan polymer (n-1 subunits) + Prenol-45n teichoic acid-alanine substituted ⇌ glycerol teichoic acid (n=45), linked, D-ala substituted + Undecaprenyl phosphate | cytosol | - | SKW_RS10695 and (SKW_RS10700 or SKW_RS08175) | -
UDP-N-acetylglucosamine:undecaprenylphosphate N-acetylglucosamine -1-phosphate transferase | UDP-N-acetyl-alpha-D-glucosamine(2-) + Undecaprenyl phosphate → UMP + Undecaprenyl diphospho N-acetyl-glucosamine | cytosol | 2.7.8.33 | SKW_RS10645 | -
Minor teichoic acid synthesis (n=30) | H2O + 30 UDP-N-acetyl-D-galactosamine(2-) + 30 UDPglucose ⇌ minor teichoic acid (acetylgalactosamine glucose phosphate, n=30) + 30 UDP + 30 UMP | cytosol | - | - | -
phospho-N-acetylmuramoyl-pentapeptide-transferase (gamma-glutamate) | UDP-N-acetylmuramoyl-L-alanyl-gamma-D-glutamyl-L-lysyl-D-alanyl-D-alanine + Undecaprenyl phosphate → Undecaprenyl-diphospho-N-acetylmuramoyl-L-alanyl-gamma-D-glutamyl-L-lysyl-D-alanyl-D-alanine + UMP | cytosol | 2.7.8.13 | SKW_RS10485 | -
UDP-N-acetylglucosamine-N-acetylmuramyl-(pentapeptide)pyrophosphoryl-undecaprenol N-acetylglucosamine transferase | Undecaprenyl-diphospho-N-acetylmuramoyl-L-alanyl-gamma-D-glutamyl-L-lysyl-D-alanyl-D-alanine + UDP-N-acetyl-alpha-D-glucosamine(2-) → H+ + Undecaprenyl-diphospho-N-acetylmuramoyl-(N-acetylglucosamine)-L-alanyl-gamma-D-glutamyl-L-lysyl-D-alanyl-D-alanine + UDP | cytosol | 2.4.1.227 | SKW_RS10495 | -
glutamine synthetase (uaaGgla) | ATP + Ammonium + Undecaprenyl-diphospho-N-acetylmuramoyl-(N-acetylglucosamine)-L-alanyl-gamma-D-glutamyl-L-lysyl-D-alanyl-D-alanine → ADP + H+ + phosphate + Undecaprenyl-diphospho-N-acetylmuramoyl-(N-acetylglucosamine)-L-alanyl-D-isoglutaminyl-L-lysyl-D-alanyl-D-alanine | cytosol | 6.3.1.2 | SKW_RS10100 | -
phospho-N-acetylmuramoyl-pentapeptide-transferase (meso-2,6-diaminopimelate) | Undecaprenyl phosphate + UDP-N-acetylmuramoyl-L-alanyl-D-glutamyl-meso-2,6-diaminopimeloyl-D-alanyl-D-alanine → Undecaprenyl-diphospho-N-acetylmuramoyl-L-alanyl-D-glutamyl-meso-2,6-diaminopimeloyl-D-alanyl-D-alanine + UMP | cytosol | 2.7.8.13 | SKW_RS10485 | -
UDP-N-acetylglucosamine-N-acetylmuramyl-(pentapeptide)pyrophosphoryl-undecaprenol N-acetylglucosamine transferase | UDP-N-acetyl-alpha-D-glucosamine(2-) + Undecaprenyl-diphospho-N-acetylmuramoyl-L-alanyl-D-glutamyl-meso-2,6-diaminopimeloyl-D-alanyl-D-alanine → H+ + Undecaprenyl-diphospho-N-acetylmuramoyl-(N-acetylglucosamine)-L-ala-D-glu-meso-2,6-diaminopimeloyl-D-ala-D-ala + UDP | cytosol | 2.4.1.227 | SKW_RS10495 | -
glutamine synthetase (uaagmda) | ATP + Ammonium + Undecaprenyl-diphospho-N-acetylmuramoyl-(N-acetylglucosamine)-L-ala-D-glu-meso-2,6-diaminopimeloyl-D-ala-D-ala → ADP + H+ + phosphate + Undecaprenyl-diphospho-N-acetylmuramoyl-(N-acetylglucosamine)-L-alanyl-D-glutaminyl-meso-2,6-diaminopimeloyl-D-alanyl-D-alanine | cytosol | 6.3.1.2 | SKW_RS10100 | -
Peptidoglycan subunit synthesis | Peptidoglycan polymer (n-1 subunits) + H+ + Undecaprenyl-diphospho-N-acetylmuramoyl-(N-acetylglucosamine)-L-ala-D-glu-meso-2,6-diaminopimeloyl-D-ala-D-ala → Peptidoglycan polymer (n subunits) + CO2 + Undecaprenyl diphosphate | cytosol | - | SKW_RS04565 or SKW_RS13850 or SKW_RS09575 | -
undecaprenyl-diphosphatase | H2O + Undecaprenyl diphosphate → H+ + phosphate + Undecaprenyl phosphate | cytosol | 3.6.1.27 | SKW_RS14215 | -
Teichoic acid glucose substituted export | Peptidoglycan polymer (n-1 subunits) + Prenol-45n teichoic acid-glucose substituted ⇌ glycerol teichoic acid (n=45), linked, glucose substituted + Undecaprenyl phosphate | cytosol | - | SKW_RS10695 and (SKW_RS08175 or SKW_RS10700) | -
Teichoic acid unsubstituted export | Peptidoglycan polymer (n-1 subunits) + Prenol-45n teichoic acid ⇌ glycerol teichoic acid (n=45), linked, unsubstituted + Undecaprenyl phosphate | cytosol | - | SKW_RS10695 and (SKW_RS10700 or SKW_RS08175) | -
Polyglycerol-phosphate alpha-glucosyltransferase | Prenol-45n teichoic acid + 45 UDPglucose ⇌ 45 H+ + Prenol-45n teichoic acid-glucose substituted + 45 UDP | cytosol | - | - | -
glucosamine-1-phosphate N-acetyltransferase | Acetyl-CoA + D-Glucosamine 1-phosphate → N-Acetyl-D-glucosamine 1-phosphate + CoA + H+ | cytosol | 2.3.1.157 | 1157469.3.2620_5_4.peg | -
glutamine synthetase (uaaAgld) | ATP + Ammonium + Undecaprenyl-diphospho-N-acetylmuramoyl-(N-acetylglucosamine)-L-alanyl-D-glutamyl-L-lysyl-D-alanyl-D-alanine → ADP + H+ + phosphate + Undecaprenyl-diphospho-N-acetylmuramoyl-(N-acetylglucosamine)-L-alanyl-D-glutaminyl-L-lysyl-D-alanyl-D-alanine | cytosol | 6.3.1.2 | SKW_RS10100 | -
Hexadecanoyl(palmitoyl)-glycerol-3-phosphate O-acyltransferase | Glycerol 3-phosphate + fa6coa,Iso-C16:0 CoA Isohexadecanoyl-CoA ⇌ 1-hexadecanoyl-sn-glycerol 3-phosphate + CoA | cytosol | - | SKW_RS14725 and SKW_RS04000 | -
isoheptadecanoyl-UDP-glucosyltransferase (monoglucosyl) | 1,2-Diisoheptadecanoyl-sn-glycerol + UDPglucose ⇌ H+ + Monoglucosyl-1,2 diisoheptadecanoylglycerol + UDP | cytosol | - | - | -
isoheptadecanoyl-UDP-glucosyltransferase (diglucosyl) | Monoglucosyl-1,2 diisoheptadecanoylglycerol + UDPglucose ⇌ Diglucosyl-1,2 diisoheptadecanoylglycerol + H+ + UDP | cytosol | - | - | -
isoheptadecanoyl-lipoteichoic acid synthesis (n=24), linked, unsubstituted | 24 CDPglycerol + Diglucosyl-1,2 diisoheptadecanoylglycerol ⇌ 24 CMP + 24 H+ + Isoheptadecanoyllipoteichoic acid (n=24), linked, unsubstituted | cytosol | 2.7.8.12 | - | -
Isoheptadecanoyl-lipoteichoic acid synthesis n=24 linked glucose substituted | Isoheptadecanoyllipoteichoic acid (n=24), linked, unsubstituted + 24 UDPglucose ⇌ 24 H+ + Isoheptadecanoyllipoteichoic acid (n=24), linked, glucose substituted + 24 UDP | cytosol | - | - | -
Isoheptadecanoyl-lipoteichoic acid synthesis n=24 unlinked D-alanine substituted | 24 D-alanine + 24 ATP + Isoheptadecanoyllipoteichoic acid (n=24), linked, unsubstituted → 24 AMP + 24 H2O + Isoheptadecanoyllipoteichoic acid (n=24), linked, D-alanine substituted + 24 Diphosphate | cytosol | - | SKW_RS10290 | -
isoheptadecanoyl-lipoteichoic acid synthesis (n=24), linked, N-acetylglucosamine substituted | Isoheptadecanoyllipoteichoic acid (n=24), linked, unsubstituted + 24 UDP-N-acetyl-alpha-D-glucosamine(2-) ⇌ 24 H+ + Isoheptadecanoyllipoteichoic acid (n=24), linked, N-acetyl-D-glucosamine + 24 UDP | cytosol | 2.7.8.- | SKW_RS10645 | -
phosphoglucosamine mutase | D-Glucosamine 1-phosphate ⇌ D-Glucosamine 6-phosphate | cytosol | 5.4.2.10 | 1157469.3.1004_3.peg or 1157469.3.2383_3.peg | -
Stearoyl-glycerol-3-phosphate O-acyltransferase | Glycerol 3-phosphate + Stearoyl-CoA (n-C18:0CoA) → 1-octadecanoyl-sn-glycerol 3-phosphate + CoA | cytosol | - | SKW_RS04000 and SKW_RS14725 | -
Stearoyl-UDP-glucosyltransferase monoglucosyl | 1,2-Diacyl-sn-glycerol (dioctadecanoyl, n-C18:0) + UDPglucose → H+ + Monoglucosyl-1,2 distearoylglycerol + UDP | cytosol | - | - | -
Stearoyl-UDP-glucosyltransferase diglucosyl | Monoglucosyl-1,2 distearoylglycerol + UDPglucose → Diglucosyl-1,2 distearoylglycerol + H+ + UDP | cytosol | - | - | -
stearoyl-lipoteichoic acid synthesis (n=24), linked, unsubstituted | 24 CDPglycerol + Diglucosyl-1,2 distearoylglycerol ⇌ 24 CMP + 24 H+ + Stearoyllipoteichoic acid (n=24), linked, unsubstituted | cytosol | 2.7.8.12 | - | -
Stearoyl-lipoteichoic acsd synthesis n=24 linked glucose substituted | Stearoyllipoteichoic acid (n=24), linked, unsubstituted + 24 UDPglucose ⇌ 24 H+ + Stearoyllipoteichoic acid (n=24), linked, glucose substituted + 24 UDP | cytosol | - | - | -
Stearoyl-lipoteichoic acid synthesis n=24 unlinked D-alanine substituted | 24 D-alanine + 24 ATP + Stearoyllipoteichoic acid (n=24), linked, unsubstituted → 24 AMP + 24 H2O + 24 Diphosphate + Stearoyllipoteichoic acid (n=24), linked, D-alanine substituted | cytosol | - | SKW_RS10290 | -
stearoyl-lipoteichoic acid synthesis (n=24), linked, N-acetylglucosamine substituted | Stearoyllipoteichoic acid (n=24), linked, unsubstituted + 24 UDP-N-acetyl-alpha-D-glucosamine(2-) ⇌ 24 H+ + Stearoyllipoteichoic acid (n=24), linked, N-acetyl-D-glucosamine + 24 UDP | cytosol | 2.7.8.- | SKW_RS10645 | -
Tetradecanoyl-CoA(myristoyl)-glycerol-3-phosphate O-acyltransferase | Glycerol 3-phosphate + Tetradecanoyl-CoA (n-C14:0CoA) ⇌ 1-tetradecanoyl-sn-glycerol 3-phosphate + CoA | cytosol | - | SKW_RS14725 and SKW_RS04000 | -
DTDP-4-Dehydrorhamnose 3, 5-Epimerase | dTDP-4-dehydro-6-deoxy-alpha-D-glucose(2-) → dTDP-4-dehydro-6-deoxy-L-mannose(2-) | cytosol | 5.1.3.13 | SKW_RS10670 or SKW_RS13635 | -
anteisoheptadecanoyl-lipoteichoic acid synthesis (n=24), linked, unsubstituted | 24 CDPglycerol + Diglucosyl-1,2 dianteisoheptadecanoylglycerol ⇌ Anteisoheptadecanoyllipoteichoic acid (n=24), linked, unsubstituted + 24 CMP + 24 H+ | cytosol | 2.7.8.12 | - | -
Anteisoheptadecanoyl-lipoteichoic acid synthesis n=24 linked glucose substituted | Anteisoheptadecanoyllipoteichoic acid (n=24), linked, unsubstituted + 24 UDPglucose ⇌ Anteisoheptadecanoyllipoteichoic acid (n=24), linked, glucose substituted + 24 H+ + 24 UDP | cytosol | - | - | -
Anteisoheptadecanoyl-lipoteichoic acid synthesis n=24 unlinked D-alanine substituted | Anteisoheptadecanoyllipoteichoic acid (n=24), linked, unsubstituted + 24 D-alanine + 24 ATP → Anteisoheptadecanoyllipoteichoic acid (n=24), linked, D-alanine substituted + 24 AMP + 24 H2O + 24 Diphosphate | cytosol | - | SKW_RS10290 | -
anteisoheptadecanoyl-lipoteichoic acid synthesis (n=24), linked, N-acetylglucosamine substituted | Anteisoheptadecanoyllipoteichoic acid (n=24), linked, unsubstituted + 24 UDP-N-acetyl-alpha-D-glucosamine(2-) ⇌ Anteisoheptadecanoyllipoteichoic acid (n=24), linked, N-acetyl-D-glucosamine + 24 H+ + 24 UDP | cytosol | 2.7.8.- | SKW_RS10645 | -
Myristoyl-lipoteichoic acid synthesis n=24 unlinked D-alanine substituted | 24 D-alanine + 24 ATP + Myristoyllipoteichoic acid (n=24), linked, unsubstituted → 24 AMP + 24 H2O + Myristoyllipoteichoic acid (n=24), linked, D-alanine substituted + 24 Diphosphate | cytosol | - | SKW_RS10290 | -
Palmitoyl-lipoteichoic acid synthesis n=24 unlinked D-alanine substituted | 24 D-alanine + 24 ATP + Palmitoyllipoteichoic acid (n=24), linked, unsubstituted → 24 AMP + 24 H2O + Palmitoyllipoteichoic acid (n=24), linked, D-alanine substituted + 24 Diphosphate | cytosol | - | SKW_RS10290 | -
Anteisopentadecanoyl-lipoteichoic acid synthesis n=24 unlinked D-alanine substituted | Anteisopentadecanoyllipoteichoic acid (n=24), linked, unsubstituted + 24 D-alanine + 24 ATP → Anteisopentadecanoyllipoteichoic acid (n=24), linked, D-alanine substituted + 24 AMP + 24 H2O + 24 Diphosphate | cytosol | - | SKW_RS10290 | -
Isotetradecanoyl-lipoteichoic acid synthesis n=24 unlinked D-alanine substituted | 24 D-alanine + 24 ATP + Isotetradecanoyllipoteichoic acid (n=24), linked, unsubstituted → 24 AMP + 24 H2O + Isotetradecanoyllipoteichoic acid (n=24), linked, D-alanine substituted + 24 Diphosphate | cytosol | - | SKW_RS10290 | -
Isopentadecanoyl-lipoteichoic acid synthesis n=24 unlinked D-alanine substituted | 24 D-alanine + 24 ATP + Isopentadecanoyllipoteichoic acid (n=24), linked, unsubstituted → 24 AMP + 24 H2O + Isopentadecanoyllipoteichoic acid (n=24), linked, D-alanine substituted + 24 Diphosphate | cytosol | - | SKW_RS10290 | -
Isohexadecanoyl-lipoteichoic acid synthesis n=24 unlinked D-alanine substituted | 24 D-alanine + 24 ATP + Isohexadecanoyllipoteichoic acid (n=24), linked, unsubstituted → 24 AMP + 24 H2O + Isohexadecanoyllipoteichoic acid (n=24), linked, D-alanine substituted + 24 Diphosphate | cytosol | - | SKW_RS10290 | -
myristoyl-lipoteichoic acid synthesis (n=24), linked, N-acetylglucosamine substituted | Myristoyllipoteichoic acid (n=24), linked, unsubstituted + 24 UDP-N-acetyl-alpha-D-glucosamine(2-) ⇌ 24 H+ + Myristoyllipoteichoic acid (n=24), linked, N-acetyl-D-glucosamine + 24 UDP | cytosol | 2.7.8.- | SKW_RS10645 | -
palmitoyl-lipoteichoic acid synthesis (n=24), linked, N-acetylglucosamine substituted | Palmitoyllipoteichoic acid (n=24), linked, unsubstituted + 24 UDP-N-acetyl-alpha-D-glucosamine(2-) ⇌ 24 H+ + Palmitoyllipoteichoic acid (n=24), linked, N-acetyl-D-glucosamine + 24 UDP | cytosol | 2.7.8.- | SKW_RS10645 | -
anteisopentadecanoyl-lipoteichoic acid synthesis (n=24), linked, N-acetylglucosamine substituted | Anteisopentadecanoyllipoteichoic acid (n=24), linked, unsubstituted + 24 UDP-N-acetyl-alpha-D-glucosamine(2-) ⇌ Anteisopentadecanoyllipoteichoic acid (n=24), linked, N-acetyl-D-glucosamine + 24 H+ + 24 UDP | cytosol | 2.7.8.- | SKW_RS10645 | -
isotetradecanoyl-lipoteichoic acid synthesis (n=24), linked, N-acetylglucosamine substituted | Isotetradecanoyllipoteichoic acid (n=24), linked, unsubstituted + 24 UDP-N-acetyl-alpha-D-glucosamine(2-) ⇌ 24 H+ + Isotetradecanoyllipoteichoic acid (n=24), linked, N-acetyl-D-glucosamine + 24 UDP | cytosol | 2.7.8.- | SKW_RS10645 | -
isopentadecanoyl-lipoteichoic acid synthesis (n=24), linked, N-acetylglucosamine substituted | Isopentadecanoyllipoteichoic acid (n=24), linked, unsubstituted + 24 UDP-N-acetyl-alpha-D-glucosamine(2-) ⇌ 24 H+ + Isopentadecanoyllipoteichoic acid (n=24), linked, N-acetyl-D-glucosamine + 24 UDP | cytosol | 2.7.8.- | SKW_RS10645 | -
isohexadecanoyl-lipoteichoic acid synthesis (n=24), linked, N-acetylglucosamine substituted | Isohexadecanoyllipoteichoic acid (n=24), linked, unsubstituted + 24 UDP-N-acetyl-alpha-D-glucosamine(2-) ⇌ 24 H+ + Isohexadecanoyllipoteichoic acid (n=24), linked, N-acetyl-D-glucosamine + 24 UDP | cytosol | 2.7.8.- | SKW_RS10645 | -
UDP-N-acetylenolpyruvoylglucosamine reductase | H+ + NADPH + UDP-N-acetyl-3-O-(1-carboxyvinyl)-D-glucosamine → NADP+ + UDP-N-acetylmuramate | cytosol | 1.1.1.158 | SKW_RS05315 | -
UDP-N-acetylmuramoyl-L-alanine synthetase | L-alanine + ATP + UDP-N-acetylmuramate → ADP + H+ + phosphate + UDP-N-acetylmuramoyl-L-alanine | cytosol | 6.3.2.8 | SKW_RS12445 | -
UDP-N-acetylmuramoyl-L-alanyl-D-glutamate synthetase | ATP + D-Glutamate + UDP-N-acetylmuramoyl-L-alanine → ADP + H+ + phosphate + UDP-N-acetylmuramoyl-L-alanyl-D-glutamate | cytosol | 6.3.2.9 | SKW_RS10490 | -
UDP-N-acetylmuramoyl-L-alanyl-D-glutamyl-meso-2,6-diaminopimelate synthetase | meso-2,6-Diaminoheptanedioate + ATP + UDP-N-acetylmuramoyl-L-alanyl-D-glutamate → ADP + H+ + phosphate + UDP-N-acetylmuramoyl-L-alanyl-D-gamma-glutamyl-meso-2,6-diaminopimelate | cytosol | 6.3.2.13 | - | -
UDP-N-acetylmuramoyl-L-alanyl-D-glutamyl-meso-2,6-diaminopimeloyl-D-alanyl-D-alanine synthetase | D-Alanyl-D-alanine + ATP + UDP-N-acetylmuramoyl-L-alanyl-D-gamma-glutamyl-meso-2,6-diaminopimelate → ADP + H+ + phosphate + UDP-N-acetylmuramoyl-L-alanyl-D-glutamyl-meso-2,6-diaminopimeloyl-D-alanyl-D-alanine | cytosol | 6.3.2.15 | - | -
Undecaprenyl diphosphate synthase | Farnesyl diphosphate + 8 Isopentenyl diphosphate → 8 Diphosphate + Undecaprenyl diphosphate | cytosol | 2.5.1.31 | SKW_RS11915 | -

Subsystem: Cell wall biosynthesis